Primary bile acid biosynthesis in an organism or community that the file does not name
Subsystem of model_bp1 (SystemsBioinformatics/pub-data), a genome-scale metabolic model of an organism or community that the file does not name. It holds 6 reactions and 3 genes.

reaction | equation | compartment | EC | gene rule | PMID
R08739 ((25R)-3alpha,7alpha-Dihydroxy-5beta-cholestanoyl-CoA<=>(25S)-3alpha,7alpha-Dihydroxy-5beta-cholestanoyl-CoA) | (25R)-3alpha,7alpha-Dihydroxy-5beta-cholestanoyl-CoA <=> (25S)-3alpha,7alpha-Dihydroxy-5beta-cholestanoyl-CoA | C 00001 | - | BP2096 | -
R08734 ((25R)-3alpha,7alpha,12alpha-Trihydroxy-5beta-cholestan-26-oyl-CoA<=>(25S)-3alpha,7alpha,12alpha-Trihydroxy-5beta-cholestan-26-oyl-CoA) | (25R)-3alpha,7alpha,12alpha-Trihydroxy-5beta-cholestan-26-oyl-CoA <=> (25S)-3alpha,7alpha,12alpha-Trihydroxy-5beta-cholestan-26-oyl-CoA | C 00001 | - | BP2096 | -
R04823 (7alpha,12alpha-Dihydroxy-5beta-cholestan-3-one+NADP+<=>4-Cholesten-7alpha,12alpha-diol-3-one+NADPH+H+) | NADP+ + 7alpha,12alpha-Dihydroxy-5beta-cholestan-3-one <=> NADPH + H+ + 4-Cholesten-7alpha,12alpha-diol-3-one | C 00001 | - | BP0887 | -
R04817 (7alpha-Hydroxy-5beta-cholestan-3-one+NADP+<=>7alpha-Hydroxycholest-4-en-3-one+NADPH+H+) | NADP+ + 7alpha-Hydroxy-5beta-cholestan-3-one <=> NADPH + H+ + 7alpha-Hydroxycholest-4-en-3-one | C 00001 | - | BP0887 | -
R04810 (3alpha,7alpha,24-Trihydroxy-5beta-cholestanoyl-CoA+NAD+<=>3alpha,7alpha-Dihydroxy-5beta-24-oxocholestanoyl-CoA+NADH+H+) | NAD+ + 3alpha,7alpha,24-Trihydroxy-5beta-cholestanoyl-CoA <=> H+ + NADH + 3alpha,7alpha-Dihydroxy-5beta-24-oxocholestanoyl-CoA | C 00001 | - | BP1917 | -
R04812 (3alpha,7alpha,12alpha,24-Tetrahydroxy-5beta-cholestanoyl-CoA+NAD+<=>3alpha,7alpha,12alpha-Trihydroxy-5beta-24-oxocholestanoyl-CoA+NADH+H+) | NAD+ + 3alpha,7alpha,12alpha,24-Tetrahydroxy-5beta-cholestanoyl-CoA <=> H+ + NADH + 3alpha,7alpha,12alpha-Trihydroxy-5beta-24-oxocholestanoyl-CoA | C 00001 | - | BP1917 | -